Generated from BioCyc Pathway/Genome Database (SystemsBioinformatics/pub-data): biotin biosynthesis I
Organism: an organism or community that the file does not name
5 reactions and 14 genes.
The model file names no subsystems; reactions are grouped by the subsystem or pathway that their identifiers have in BiGG, VMH, KEGG or MetaCyc, so a group may be only a fragment of its pathway.

reaction | equation | compartment | EC | gene rule | PMID
RXN-11479 | a glutaryl-[acp] methyl ester + a malonyl-[acp] + H+ ⇌ a 3-oxopimeloyl-[acp] methyl ester + a soluble [acyl-carrier protein] + CO2 | CCO-CYTOSOL | 2.3.1.41, 2.3.1.179 | (BP2439) or (BP2443) | -
3-oxo-glutaryl-[acp] methyl ester synthase | a malonyl-[acp] methyl ester + a malonyl-[acp] + H+ ⇌ a 3-oxoglutaryl-[acp] methyl ester + a soluble [acyl-carrier protein] + CO2 | CCO-CYTOSOL | 2.3.1.41, 2.3.1.179 | (BP2439) or (BP2443) | -
RXN-11484 | a pimeloyl-[acp] + L-alanine + H+ ⇌ 8-amino-7-oxononanoate + a soluble [acyl-carrier protein] + CO2 | CCO-CYTOSOL | 2.3.1.47 | BP2164 | -
3-oxo-glutaryl-[acp] methyl ester reductase | a 3-oxoglutaryl-[acp] methyl ester + NADPH + H+ → a (3R)-3-hydroxyglutaryl-[acp] methyl ester + NADP+ | CCO-CYTOSOL | 1.1.1.100 | (BP3246) or (BP2554) or (BP2441) or (BP1785) or (BP1672) or (BP1150) or (BP1128) or (BP0624) or (BP0466) or (BP0859) or (BP2094) | -
3-oxo-pimeloyl-[acp] methyl ester reductase | a 3-oxopimeloyl-[acp] methyl ester + NADPH + H+ → a (3R)-3-hydroxypimeloyl-[acp] methyl ester + NADP+ | CCO-CYTOSOL | 1.1.1.100 | (BP3246) or (BP2554) or (BP2441) or (BP1785) or (BP1672) or (BP1150) or (BP1128) or (BP0624) or (BP0466) or (BP0859) or (BP2094) | -

Genes: BP3246, BP2554, BP2441, BP1785, BP1672, BP1150, BP1128, BP0624, BP0466, BP0859, BP2094, BP2439, BP2443, BP2164